ATP-driven transport in an organism or community that the file does not name
Subsystem of GCF_001718695.1 (allons42/eBiota), a genome-scale metabolic model of an organism or community that the file does not name. It holds 4 reactions and 16 genes.
The model file names no subsystems; reactions are grouped by the subsystem or pathway that their identifiers have in BiGG, VMH, KEGG or MetaCyc, so a group may be only a fragment of its pathway.

1. L-arginine transport via ABC system (ARGabc), EC 3.6.3.21
   ATP [cytosol] + H2O [cytosol] + L-Arginine [extracellular space] => ADP [cytosol] + L-Arginine [cytosol] + H+ [cytosol] + Phosphate [cytosol]
   Genes: (WP_014725535.1 and WP_059461613.1 and WP_080434888.1) or (WP_010091047.1 and WP_029226388.1 and WP_060234521.1 and WP_069238565.1)

2. L-lysine transport via ABC system (LYSabc), EC 3.6.3.21
   ATP [cytosol] + H2O [cytosol] + L-Lysine [extracellular space] => ADP [cytosol] + H+ [cytosol] + L-Lysine [cytosol] + Phosphate [cytosol]
   Genes: WP_010091047.1 and WP_029226388.1 and WP_060234521.1 and WP_069238565.1

3. Raffinose transport via ABC system (import) (RAFFabc)
   ATP [cytosol] + H2O [cytosol] + Raffinose [extracellular space] => ADP [cytosol] + H+ [cytosol] + Phosphate [cytosol] + Raffinose [cytosol]
   Genes: WP_010090842.1

4. L-threonine transport via ABC system (THRabc)
   ATP [cytosol] + H2O [cytosol] + L-Threonine [extracellular space] => ADP [cytosol] + H+ [cytosol] + Phosphate [cytosol] + L-Threonine [cytosol]
   Genes: (WP_010089867.1 and WP_010089870.1 and WP_010093087.1 and WP_042588433.1) or (WP_010090948.1 and WP_010090950.1 and WP_029226375.1 and WP_060231130.1)

Genes: WP_014725535.1, WP_059461613.1, WP_080434888.1, WP_010091047.1, WP_029226388.1, WP_060234521.1, WP_069238565.1, WP_010090842.1, WP_010089867.1, WP_010089870.1, WP_010093087.1, WP_042588433.1, WP_010090948.1, WP_010090950.1, WP_029226375.1, WP_060231130.1